One subsystem of AGORA2 Helicobacter pylori 908, a genome-scale metabolic model of Helicobacter pylori 908, version 2.01: 116 reactions and 102 genes.
Reactions are grouped by the subsystem they have in other AGORA2 strains.

- ATP + H2O => ADP + H+ + phosphate in the cytoplasm. Demand for ATP, Cytosolic, no gene assigned. MetaNetX MNXR892.
- => DNA replication in the cytoplasm. DNA replication, encoded by unknown genes and HP908_RS02350 and unknown genes and (WP_001151029.1 or HP908_RS03330) and unknown gene and (WP_014534052.1 or HP908_RS00605 or HP908_RS04670 or HP908_RS04665 or WP_000681514.1) and unknown genes and HP908_RS07130 and HP908_RS03395 and unknown genes and HP908_RS04955 and (HP908_RS00075 or WP_000601516.1) and unknown genes and (WP_001181947.1 or HP908_RS02355) and unknown gene and HP908_RS06780 and HP908_RS02910.
- => Protein biosynthesis in the cytoplasm. Protein biosynthesis, encoded by HP908_RS06165 and HP908_RS02410 and HP908_RS04880 and unknown gene and (HP908_RS05345 or WP_001223449.1) and HP908_RS06150 and HP908_RS01495 and HP908_RS06155 and HP908_RS00910 and HP908_RS06120 and HP908_RS06180 and unknown gene and HP908_RS06220 and HP908_RS06210 and HP908_RS05625 and HP908_RS01595 and HP908_RS02920 and HP908_RS06230 and HP908_RS06195 and HP908_RS04800 and HP908_RS00640 and HP908_RS05905 and HP908_RS07280 and HP908_RS04875 and HP908_RS06095 and HP908_RS05405 and HP908_RS06160 and HP908_RS04615 and HP908_RS05630 and HP908_RS00440 and HP908_RS06185 and HP908_RS02245 and HP908_RS06205 and HP908_RS06115 and HP908_RS06215 and HP908_RS02020 and HP908_RS06630 and HP908_RS02665 and HP908_RS00630 and HP908_RS06170 and HP908_RS06175 and HP908_RS06190 and HP908_RS05590 and HP908_RS03955 and HP908_RS03675 and HP908_RS07315 and HP908_RS06225 and HP908_RS04600 and HP908_RS06715 and HP908_RS04200 and HP908_RS06110 and (HP908_RS03435 or WP_000561639.1) and HP908_RS00435 and HP908_RS05660 and HP908_RS05375 and HP908_RS05635 and HP908_RS00395 and HP908_RS05395 and HP908_RS06200 and unknown gene and HP908_RS02610 and unknown gene and HP908_RS06145 and HP908_RS03140 and HP908_RS05865 and HP908_RS06105 and unknown gene and HP908_RS04570 and HP908_RS06235 and HP908_RS05610 and HP908_RS06890 and HP908_RS02305 and HP908_RS00645 and HP908_RS01000 and HP908_RS06140 and HP908_RS05615 and HP908_RS01490.
- => RNA transcription in the cytoplasm. RNA transcription, encoded by HP908_RS03040 and (WP_000792201.1 or HP908_RS03160) and HP908_RS05620 and HP908_RS06100 and (HP908_RS00460 or WP_000725891.1) and unknown genes and HP908_RS07060 and HP908_RS05380 and HP908_RS05620 and unknown gene and (HP908_RS06720 or WP_001112501.1) and unknown gene.
Boundary reactions, cytoplasm, leaves the system: 4-Hydroxy-benzyl alcohol; 5-deoxyribose; 5-Methylthio-D-ribose; L-homocysteine.
Boundary reactions, cytoplasm, both ways: 4,5-dihydroxy-2,3-pentanedione; Produced biomass.
Boundary reactions, extracellular, both ways: meso-2,6-Diaminoheptanedioate; 7-Aminoclonazepam; chenodeoxycholate; Acetate; Adenine; Adenosylcobalamin; 2-Oxoglutarate; L-alanine; L-alanyl-L-aspartate; L-alanyl-L-glutamine; L-alanyl-L-glutamate; L-alanylglycine; L-alanyl-L-histidine; L-alanyl-L-leucine; L-alanyl-L-threonine; 7-Amino Nitrozepam; L-arginine; L-asparagine; Biotin; benzoate; Benzamide; calcium(2+); L-cysteinylglycine; Chloramphenicol; Cholate; Chloride; Carbon dioxide; Co2+; Cu2+; L-cysteine; Clonazepam; deoxycholic acid; glycochenodeoxycholate; Fe2+; Fe3+; Folate; Formate; D-Galactose; glycocholate; D-glucose; D-gluconate; L-glutamine; L-glutamate; Glycine; Glycyl-L-asparagine; Glycyl-L-aspartate; glycine betaine; Glycerol; Gly-Cys; Glycyl-L-glutamine; Glycyl-L-glutamate; Glycylleucine; Glycyl-L-methionine; Glycylphenylalanine; Glycylproline; Glycyl-L-tyrosine; proton; Water; Hydrogen sulfide; L-histidine; Hypoxanthine; L-isoleucine; potassium; L-lactate; L-leucine; L-lysine; L-malate; D-Methionine; L-methionine; L-methionyl-L-alanine; L-methionine-R-sulfoxide; L-Methionine Sulfoxide; magnesium; Mn2+; Menaquinone 7; Sodium; Nicotinamide; Nitrosochloramphenicol; Ammonium; nickel; Nitrite; Nitrazepam, Benzalin, Neozepam; O2; L-phenylalanine; Protoheme; hydrogenphosphate; (R)-Pantothenate; Diphosphate; L-proline; Putrescine; Pyridoxine; Pyruvate; Riboflavin; L-serine; sulfate; Spermidine; Succinate; Taurine; taurocholate; taurochenodeoxycholate; Taurodeoxycholic acid; Thiamin; Thymidine; Urea; L-valine; Zinc.

Genes: HP908_RS02350, WP_001151029.1, HP908_RS03330, WP_014534052.1, HP908_RS00605, HP908_RS04670, HP908_RS04665, WP_000681514.1, HP908_RS07130, HP908_RS03395, HP908_RS04955, HP908_RS00075, WP_000601516.1, WP_001181947.1, HP908_RS02355, HP908_RS06780, HP908_RS02910, HP908_RS06165, HP908_RS02410, HP908_RS04880, HP908_RS05345, WP_001223449.1, HP908_RS06150, HP908_RS01495, HP908_RS06155, HP908_RS00910, HP908_RS06120, HP908_RS06180, HP908_RS06220, HP908_RS06210, HP908_RS05625, HP908_RS01595, HP908_RS02920, HP908_RS06230, HP908_RS06195, HP908_RS04800, HP908_RS00640, HP908_RS05905, HP908_RS07280, HP908_RS04875, HP908_RS06095, HP908_RS05405, HP908_RS06160, HP908_RS04615, HP908_RS05630, HP908_RS00440, HP908_RS06185, HP908_RS02245, HP908_RS06205, HP908_RS06115, HP908_RS06215, HP908_RS02020, HP908_RS06630, HP908_RS02665, HP908_RS00630, HP908_RS06170, HP908_RS06175, HP908_RS06190, HP908_RS05590, HP908_RS03955, HP908_RS03675, HP908_RS07315, HP908_RS06225, HP908_RS04600, HP908_RS06715, HP908_RS04200, HP908_RS06110, HP908_RS03435, WP_000561639.1, HP908_RS00435, HP908_RS05660, HP908_RS05375, HP908_RS05635, HP908_RS00395, HP908_RS05395, HP908_RS06200, HP908_RS02610, HP908_RS06145, HP908_RS03140, HP908_RS05865, HP908_RS06105, HP908_RS04570, HP908_RS06235, HP908_RS05610, HP908_RS06890, HP908_RS02305, HP908_RS00645, HP908_RS01000, HP908_RS06140, HP908_RS05615, HP908_RS01490, HP908_RS03040, WP_000792201.1, HP908_RS03160, HP908_RS05620, HP908_RS06100, HP908_RS00460, WP_000725891.1, HP908_RS07060, HP908_RS05380, HP908_RS06720, WP_001112501.1

Subsystem: Exchange/demand reaction